One subsystem of MAG4 (Sahak212/metabolic_models), a genome-scale metabolic model of an organism or community that the file does not name: 7 reactions and 6 genes.

- ATP + CoA + 4-Hydroxybenzoate -> PPi + AMP + 4-Hydroxybenzoyl-CoA in the cytosol. 4-Hydroxybenzoate:CoA ligase (AMP-forming) (EC 6.2.1.27), encoded by contig_3_343669_345123. KEGG R01300; MetaNetX MNXR96224.
- ATP + CoA + 4-Coumarate -> PPi + H+ + AMP + 4-Coumaroyl-CoA in the cytosol. 4-Coumarate:CoA ligase (AMP-forming) (EC 6.2.1.12), encoded by contig_4_25535_27625. KEGG R01616; MetaNetX MNXR94998.
- ATP + CoA + Caffeate -> PPi + H+ + AMP + Caffeoyl-CoA in the cytosol. Caffeate:CoA ligase (AMP-forming) (EC 6.2.1.12), encoded by contig_4_25535_27625. KEGG R01943; MetaNetX MNXR96446.
- ATP + CoA + Ferulate -> PPi + H+ + AMP + Feruloyl-CoA in the cytosol. Ferulate:CoA ligase (AMP-forming) (EC 6.2.1.34), encoded by contig_1_38760_37165 or contig_2_708252_709658 or contig_2_866270_867724 or contig_3_343738_345120 or contig_4_25535_27625. KEGG R02194; MetaNetX MNXR99582.
- ATP + CoA + Sinapate -> PPi + H+ + AMP + Sinapoyl-CoA in the cytosol. Sinapate:CoA ligase (AMP-forming) (EC 6.2.1.12), encoded by contig_4_25535_27625. KEGG R02221; MetaNetX MNXR107386.
- ATP + CoA + (E)-Cinnamate -> PPi + H+ + AMP + Cinnamoyl-CoA in the cytosol. trans-Cinnamate:CoA ligase (AMP-forming) (EC 6.2.1.12), encoded by contig_4_25535_27625. KEGG R02255; MetaNetX MNXR107411.
- ATP + CoA + 5-Hydroxyferulate -> PPi + AMP + 5-Hydroxyferuloyl-CoA in the cytosol. 4-coumarate:CoA ligase (AMP-forming) (EC 6.2.1.12), encoded by contig_4_25535_27625. KEGG R06583; MetaNetX MNXR110369.

Subsystem: 4-coumarate degradation (anaerobic)